De Novo Triacylglycerol Biosynthesis TG(i-24:0/22:0/i-22:0) (SMP0042797, PW043701)

Organism: Homo sapiens
Category: Metabolite Pathway / Metabolic

Summary
A triglyceride (TG, triacylglycerol, TAG, or triacylglyceride) is an ester derived from glycerol and three fatty acids. Triglycerides are the main constituents of body fat in humans and other animals, as well as vegetable fat. They are also present in the blood to enable the bidirectional transference of adipose fat and blood glucose from the liver, and are a major component of human skin oils. (Wikipedia) De novo biosynthesis of triglycerides is also known as the phosphatidic acid pathway, and it is mainly associated with the liver and adipose tissue. All membrane-localized enzymes are coloured dark green in the image. First, dihydroxyacetone phosphate (or glycerone phosphate) from glycolysis is used by the cytosolic enzyme glycerol-3-phosphate dehydrogenase [NAD(+)] to synthesize sn-glycerol 3-phosphate. Second, the mitochondrial outer membrane enzyme glycerol-3-phosphate acyltransferase esterifies an acyl-group to the sn-1 position of sn-glycerol 3-phosphate to form 1-acyl-sn-glycerol 3-phosphate (lysophosphatidic acid or LPA). The next three steps are localized to the endoplasmic reticulum membrane. The enzyme 1-acyl-sn-glycerol-3-phosphate acyltransferase converts LPA into phosphatidic acid (1,2-diacyl-sn-glycerol 3-phosphate) by esterifying an acyl-group to the sn-2 position of the glycerol backbone. Next, magnesium-dependent phosphatidate phosphatase catalyzes the conversion of phosphatidic acid into diacylglycerol. Last, the enzyme diacylglycerol O-acyltransferase synthesizes triacylglycerol from diacylglycerol and a fatty acyl-CoA.

Steps
1. NADH + Dihydroxyacetone phosphate + Hydrogen Ion => NAD + Glycerol 3-phosphate; catalyst: Glycerol-3-phosphate dehydrogenase [NAD(+)], cytoplasmic (GPD1)
2. Isotetracosanoyl-CoA + Glycerol 3-phosphate => Coenzyme A + LPA(i-24:0/0:0); catalyst: Glycerol-3-phosphate acyltransferase 1, mitochondrial (GPAM)
3. LPA(i-24:0/0:0) + Docosanoyl-CoA => Coenzyme A + PA(i-24:0/22:0); catalyst: 1-acyl-sn-glycerol-3-phosphate acyltransferase alpha (AGPAT1)
4. Water + PA(i-24:0/22:0) => DG(i-24:0/22:0/0:0) + Phosphate; catalyst: Phosphatidate phosphatase LPIN1 (LPIN1)
5. DG(i-24:0/22:0/0:0) + Isodocosanoyl-CoA => Coenzyme A + TG(i-24:0/22:0/i-22:0); catalyst: Diacylglycerol O-acyltransferase 1 (DGAT1)

Linked pathways
Glycolysis via Dihydroxyacetone phosphate

Proteins
Glycerol-3-phosphate acyltransferase 1, mitochondrial (GPAM, Q9HCL2); Glycerol-3-phosphate dehydrogenase [NAD(+)], cytoplasmic (GPD1, P21695); 1-acyl-sn-glycerol-3-phosphate acyltransferase alpha (AGPAT1, Q99943); Diacylglycerol O-acyltransferase 1 (DGAT1, O75907); Phosphatidate phosphatase LPIN1 (LPIN1, Q14693)

Metabolites
Coenzyme A; DG(i-24:0/22:0/0:0); Dihydroxyacetone phosphate; Docosanoyl-CoA; Glycerol 3-phosphate; Hydrogen Ion; Isodocosanoyl-CoA; Isotetracosanoyl-CoA; LPA(i-24:0/0:0); NAD; NADH; PA(i-24:0/22:0); Phosphate; TG(i-24:0/22:0/i-22:0); Water

References
PMID 18238778, PMID 21873652, PMID 16214399, PMID 8944226, PMID 24549054, PMID 7772607, PMID 14702039, PMID 17974005